A KEGG organism pathway
Organism: Psychrobacter sp. PRwf-1 (Prokaryotes > Bacteria > other Gammaproteobacteria > Psychrobacter)
The steps and any description are KEGG's general ones. This genome's genes are matched to them by orthology.

Genes
- PsycPRwf_0790: exonuclease RecJ [K07462; EC 3.1.-.-]
- PsycPRwf_1992: single-strand binding protein [K03111]
- PsycPRwf_0004: DNA replication and repair protein RecF [K03629]
- PsycPRwf_0376: DNA repair protein RecO [K03584]
- PsycPRwf_1728: DNA replication and repair protein RecR [K06187]
- PsycPRwf_1981: recA protein [K03553]
- PsycPRwf_2048: DNA polymerase I [K02335; EC 2.7.7.7]
- PsycPRwf_1424: Holliday junction DNA helicase subunit RuvA [K03550]
- PsycPRwf_1452: Holliday junction DNA helicase subunit RuvB [K03551; EC 5.6.2.4]
- PsycPRwf_1433: Holliday junction endonuclease RuvC [K01159; EC 3.1.21.10]
- PsycPRwf_2338: ATP-dependent DNA helicase RecG [K03655; EC 5.6.2.4]
- PsycPRwf_1212: DNA helicase/exodeoxyribonuclease V, beta subunit [K03582; EC 3.1.11.5]
- PsycPRwf_1213: Exonuclease V gamma subunit-like protein [K03583; EC 3.1.11.5]
- PsycPRwf_1211: exodeoxyribonuclease V, alpha subunit [K03581; EC 3.1.11.5]
- PsycPRwf_1232: DNA polymerase III, alpha subunit [K02337; EC 2.7.7.7]
- PsycPRwf_0003: DNA polymerase III, beta subunit [K02338; EC 2.7.7.7]
- PsycPRwf_1454: DNA polymerase III, gamma subunit [K02343; EC 2.7.7.7]
- PsycPRwf_1832: DNA polymerase III, delta subunit [K02340; EC 2.7.7.7]
- PsycPRwf_1391: DNA polymerase III, delta prime subunit [K02341; EC 2.7.7.7]
- PsycPRwf_0553: Exonuclease, RNase T and DNA polymerase III [K02342; EC 2.7.7.7]
- PsycPRwf_0052: DNA polymerase III, chi subunit [K02339; EC 2.7.7.7]
- PsycPRwf_0573: replication restart DNA helicase PriA [K04066; EC 5.6.2.4]

Name of this pathway: Homologous recombination - Psychrobacter sp. PRwf-1
KEGG pathway prw03440
Class: Genetic Information Processing > Replication and repair

Homologous recombination (HR) is essential for the accurate repair of DNA double-strand breaks (DSBs), potentially lethal lesions. HR takes place in the late S-G2 phase of the cell cycle and involves the generation of a single-stranded region of DNA, followed by strand invasion, formation of a Holliday junction, DNA synthesis using the intact strand as a template, branch migration and resolution. It is investigated that RecA/Rad51 family proteins play a central role. The breast cancer susceptibility protein Brca2 and the RecQ helicase BLM (Bloom syndrome mutated) are tumor suppressors that maintain genome integrity, at least in part, through HR.
